Pentose phosphate pathway in an organism or community that the file does not name
Subsystem of 8209 (SBRG/Pseudomonas_putida_GEMs), a genome-scale metabolic model of an organism or community that the file does not name. It holds 11 reactions and 14 genes.
The model file names no subsystems; reactions are grouped by the subsystem or pathway that their identifiers have in BiGG, VMH, KEGG or MetaCyc, so a group may be only a fragment of its pathway.

reaction | equation | compartment | EC | gene rule | PMID
beta D Glucose 6 phosphateNADP 1 oxoreductase | Beta D glucose 6 phosphate + Nicotinamide adenine dinucleotide phosphate => 6-phospho-D-glucono-1,5-lactone + H+ + Nicotinamide adenine dinucleotide phosphate - reduced | cytosol | 1.1.1.49 | PP_5351 or PP_4042 | -
6 phosphogluconolactonase | 6-phospho-D-glucono-1,5-lactone + H2O => 6-Phospho-D-gluconate + H+ | cytosol | 3.1.1.31 | PP_1023 | -
6 phosphogluconate dehydratase | 6-Phospho-D-gluconate => 2-Dehydro-3-deoxy-D-gluconate 6-phosphate + H2O | cytosol | 4.2.1.12 | 12633_01032 or 12633_00974 or 12633_01325 | -
2 dehydro 3 deoxy phosphogluconate aldolase | 2-Dehydro-3-deoxy-D-gluconate 6-phosphate => Glyceraldehyde 3-phosphate + Pyruvate | cytosol | 4.1.2.14 | PP_1024 | -
transaldolase | Glyceraldehyde 3-phosphate + Sedoheptulose 7-phosphate <=> D-Erythrose 4-phosphate + D-Fructose 6-phosphate | cytosol | 2.2.1.2 | 12633_01674 | -
transketolase | D-Erythrose 4-phosphate + D-Xylulose 5-phosphate <=> D-Fructose 6-phosphate + Glyceraldehyde 3-phosphate | cytosol | 2.2.1.1 | PP_4965 | -
transketolase | Alpha-D-Ribose 5-phosphate + D-Xylulose 5-phosphate <=> Glyceraldehyde 3-phosphate + Sedoheptulose 7-phosphate | cytosol | 2.2.1.1 | PP_4965 | -
phosphogluconate dehydrogenase | 6-Phospho-D-gluconate + Nicotinamide adenine dinucleotide phosphate => CO2 + Nicotinamide adenine dinucleotide phosphate - reduced + D-Ribulose 5-phosphate | cytosol | 1.1.1.44 | PP_4043 | -
ribulose 5 phosphate 3 epimerase | D-Ribulose 5-phosphate <=> D-Xylulose 5-phosphate | cytosol | 5.1.3.1 | 12633_00451 | -
ribose 5 phosphate isomerase | Alpha-D-Ribose 5-phosphate <=> D-Ribulose 5-phosphate | cytosol | 5.3.1.6 | PP_5150 or 12633_05269 | -
glucose 6 phosphate dehydrogenase | D-Glucose 6-phosphate + Nicotinamide adenine dinucleotide phosphate => 6-phospho-D-glucono-1,5-lactone + H+ + Nicotinamide adenine dinucleotide phosphate - reduced | cytosol | 1.1.1.49 | PP_5351 or PP_4042 or 12633_01043 | -

Genes: PP_1024, 12633_01032, 12633_00974, 12633_01325, PP_5351, PP_4042, 12633_01043, PP_4043, PP_1023, 12633_00451, PP_5150, 12633_05269, 12633_01674, PP_4965